Monoterpenoid biosynthesis in Haloquadratum walsbyi (strain DSM 16790 / HBSQ001)
Subsystem of Path2Models BMID000000141138, a genome-scale metabolic model of Haloquadratum walsbyi (strain DSM 16790 / HBSQ001). It holds 2 reactions.
The model assigns no subsystems; reactions are grouped by the KEGG pathway of their KEGG reaction, so a group may be only a fragment of its pathway. Arrows are two-way because the pipeline did not curate directions.

1. geranyl-diphosphate diphosphate-lyase [(3S)-linalool-forming] (MNXR57240_i), EC 4.2.3.-, 4.2.3.25
   Geranyl diphosphate + H2O <=> diphosphate(3-) + (S)-linalool  (intracellular)
   KEGG R07631

2. geranyl-diphosphate diphosphate-lyase [(3R)-linalool-forming] (MNXR57241_i), EC 4.2.3.26
   Geranyl diphosphate + H2O <=> diphosphate(3-) + (R)-linalool  (intracellular)
   KEGG R07632